Carbon metabolism - Pseudooceanicola algae
KEGG pathway palw01200
Organism: Pseudooceanicola algae (Prokaryotes > Bacteria > Alphaproteobacteria > Pseudooceanicola)
Genes are placed on KEGG's reference pathway by orthology. The organism may not use every step.
Class: Pathway map

[Ethylmalonyl pathway (module M00373, complete in this genome)]
(1) Acetyl-CoA <=> Acetoacetyl-CoA. 2 Acetyl-CoA <=> CoA + Acetoacetyl-CoA (R00238, EC 2.3.1.9). Catalysed by acetyl-CoA C-acetyltransferase: fadA (PSAL_016020), phaA (PSAL_019310), bktB (PSAL_028300).
(2) Acetoacetyl-CoA <=> (R)-3-Hydroxybutanoyl-CoA. (R)-3-Hydroxybutanoyl-CoA + NADP+ <=> Acetoacetyl-CoA + NADPH + H+ (R01977, EC 1.1.1.36). Catalysed by acetoacetyl-CoA reductase: phaB (PSAL_019320).
(3) (R)-3-Hydroxybutanoyl-CoA <=> Crotonoyl-CoA. (R)-3-Hydroxybutanoyl-CoA <=> Crotonoyl-CoA + H2O (R03027, EC 4.2.1.55). Catalysed by 3-hydroxybutyryl-CoA dehydratase: PSAL_033870.
(4) Crotonoyl-CoA => (2S)-Ethylmalonyl-CoA. (2S)-Ethylmalonyl-CoA + NADP+ <=> Crotonoyl-CoA + CO2 + NADPH + H+ (R09291, EC 1.3.1.85). Catalysed by crotonyl-CoA carboxylase/reductase: ccr (PSAL_018850).
(5) (2S)-Ethylmalonyl-CoA <=> (2R)-Ethylmalonyl-CoA (R09979, EC 5.1.99.1). Catalysed by methylmalonyl-CoA/ethylmalonyl-CoA epimerase: epi (PSAL_033570).
(6) (2R)-Ethylmalonyl-CoA <=> (2S)-Methylsuccinyl-CoA (R09292, EC 5.4.99.63). Catalysed by ethylmalonyl-CoA mutase: ecm (PSAL_018860).
(7) (2S)-Methylsuccinyl-CoA => 2-Methylfumaryl-CoA. (2S)-Methylsuccinyl-CoA + Electron-transferring flavoprotein <=> 2-Methylfumaryl-CoA + Reduced electron-transferring flavoprotein (R09293, EC 1.3.8.12). Catalysed by (2S)-methylsuccinyl-CoA dehydrogenase: mcd (PSAL_022590).
(8) 2-Methylfumaryl-CoA <=> L-erythro-3-Methylmalyl-CoA. L-erythro-3-Methylmalyl-CoA <=> 2-Methylfumaryl-CoA + H2O (R05076, EC 4.2.1.148). Catalysed by 2-methylfumaryl-CoA hydratase: mch (PSAL_019000).
(9) L-erythro-3-Methylmalyl-CoA <=> Propanoyl-CoA + Glyoxylate. Propanoyl-CoA + Glyoxylate <=> L-erythro-3-Methylmalyl-CoA (R00934, EC 4.1.3.24). Catalysed by malyl-CoA/(S)-citramalyl-CoA lyase: mcl1 (PSAL_024060).
(10) Glyoxylate <=> L-Malyl-CoA. L-Malyl-CoA <=> Acetyl-CoA + Glyoxylate (R00473, EC 4.1.3.24). Catalysed by malyl-CoA/(S)-citramalyl-CoA lyase: mcl1.
(11) L-Malyl-CoA => (S)-Malate. L-Malyl-CoA + H2O <=> (S)-Malate + CoA (R10612, EC 3.1.2.30). Catalysed by (3S)-malyl-CoA thioesterase: mcl2 (PSAL_019030).
(12) From the product of step 9: Propanoyl-CoA => (S)-Methylmalonyl-CoA. ATP + Propanoyl-CoA + HCO3- <=> ADP + Orthophosphate + (S)-Methylmalonyl-CoA (R01859, EC 6.4.1.3). Catalysed by propionyl-CoA carboxylase alpha subunit: accA1 (PSAL_031700); propionyl-CoA carboxylase beta subunit: pccB (PSAL_031650).
(13) (S)-Methylmalonyl-CoA => (R)-Methylmalonyl-CoA. (R)-Methylmalonyl-CoA <=> (S)-Methylmalonyl-CoA (R02765, EC 5.1.99.1). Catalysed by methylmalonyl-CoA/ethylmalonyl-CoA epimerase: epi.
(14) (R)-Methylmalonyl-CoA <=> Succinyl-CoA (R00833, EC 5.4.99.2). Catalysed by methylmalonyl-CoA mutase: mcm (PSAL_031710).

[Citrate cycle (TCA cycle, Krebs cycle) (module M00009, complete in this genome)]
(1) Acetyl-CoA + Oxaloacetate <=> Citrate. Citrate + CoA <=> Acetyl-CoA + H2O + Oxaloacetate (R00351, EC 2.3.3.1). Catalysed by citrate synthase: gltA (PSAL_010780).
(2) Citrate => Isocitrate. Citrate <=> cis-Aconitate + H2O (R01325, EC 4.2.1.3). Catalysed by aconitate hydratase: acnA (PSAL_011940). Then: Isocitrate <=> cis-Aconitate + H2O (R01900, EC 4.2.1.3). Catalysed by aconitate hydratase: acnA. Alternatively: Citrate <=> Isocitrate (R01324, EC 4.2.1.3). Catalysed by aconitate hydratase: acnA.
(3) Isocitrate => 2-Oxoglutarate. Isocitrate + NADP+ <=> Oxalosuccinate + NADPH + H+ (R01899, EC 1.1.1.42). Catalysed by isocitrate dehydrogenase: icd_1 (PSAL_007840), icd_2 (PSAL_020990). Then: Oxalosuccinate <=> 2-Oxoglutarate + CO2 (R00268, EC 1.1.1.42). Catalysed by isocitrate dehydrogenase: icd_1, icd_2. Alternatively: Isocitrate + NADP+ <=> 2-Oxoglutarate + CO2 + NADPH + H+ (R00267, EC 1.1.1.42). Catalysed by isocitrate dehydrogenase: icd_1, icd_2.
(4) 2-Oxoglutarate + Enzyme N6-(lipoyl)lysine => [Dihydrolipoyllysine-residue succinyltransferase] S-succinyldihydrolipoyllysine. 2-Oxoglutarate + Thiamin diphosphate <=> 3-Carboxy-1-hydroxypropyl-ThPP + CO2 (R00621, EC 1.2.4.2). Catalysed by 2-oxoglutarate dehydrogenase E1 component: sucA (PSAL_019100). Then: 3-Carboxy-1-hydroxypropyl-ThPP + Enzyme N6-(lipoyl)lysine <=> [Dihydrolipoyllysine-residue succinyltransferase] S-succinyldihydrolipoyllysine + Thiamin diphosphate (R03316, EC 1.2.4.2). Catalysed by 2-oxoglutarate dehydrogenase E1 component: sucA. Alternatively: 2-Oxoglutarate + Enzyme N6-(lipoyl)lysine <=> [Dihydrolipoyllysine-residue succinyltransferase] S-succinyldihydrolipoyllysine + CO2 (R01700, EC 1.2.4.2). Catalysed by 2-oxoglutarate dehydrogenase E1 component: sucA.
(5) [Dihydrolipoyllysine-residue succinyltransferase] S-succinyldihydrolipoyllysine => Succinyl-CoA + Enzyme N6-(dihydrolipoyl)lysine. Succinyl-CoA + Enzyme N6-(dihydrolipoyl)lysine <=> CoA + [Dihydrolipoyllysine-residue succinyltransferase] S-succinyldihydrolipoyllysine (R02570, EC 2.3.1.61). Catalysed by 2-oxoglutarate dehydrogenase E2 component (dihydrolipoamide succinyltransferase): PSAL_019110.
(6) Enzyme N6-(dihydrolipoyl)lysine => Enzyme N6-(lipoyl)lysine. Enzyme N6-(dihydrolipoyl)lysine + NAD+ <=> Enzyme N6-(lipoyl)lysine + NADH + H+ (R07618, EC 1.8.1.4). Catalysed by dihydrolipoyl dehydrogenase: lpd (PSAL_011100), lpd3 (PSAL_019160).
(7) Succinyl-CoA <=> Succinate. ATP + Succinate + CoA <=> ADP + Orthophosphate + Succinyl-CoA (R00405, EC 6.2.1.5). Catalysed by succinyl-CoA synthetase alpha subunit: sucD (PSAL_019080); succinyl-CoA synthetase beta subunit: sucC (PSAL_019060).
(8) Succinate <=> Fumarate. Quinone + Succinate <=> Hydroquinone + Fumarate (R02164, EC 1.3.5.1). Catalysed by succinate dehydrogenase flavoprotein subunit: sdhA (PSAL_018970); succinate dehydrogenase iron-sulfur subunit: sdhB (PSAL_018960); succinate dehydrogenase cytochrome b subunit: PSAL_018990; succinate dehydrogenase membrane anchor subunit: PSAL_018980.
(9) Fumarate <=> (S)-Malate. (S)-Malate <=> Fumarate + H2O (R01082, EC 4.2.1.2). Catalysed by fumarate hydratase, class II: fumC (PSAL_010260).
(10) (S)-Malate <=> Oxaloacetate. (S)-Malate + NAD+ <=> Oxaloacetate + NADH + H+ (R00342, EC 1.1.1.37). Catalysed by malate dehydrogenase: mdh_1 (PSAL_019050).

[Glycolysis, core module involving three-carbon compounds (module M00002, complete in this genome)]
(1) Glycerone phosphate <=> D-Glyceraldehyde 3-phosphate. D-Glyceraldehyde 3-phosphate <=> Glycerone phosphate (R01015, EC 5.3.1.1). Catalysed by triosephosphate isomerase (TIM): tpiA (PSAL_005560).
(2) D-Glyceraldehyde 3-phosphate <=> 3-Phospho-D-glyceroyl phosphate. D-Glyceraldehyde 3-phosphate + Orthophosphate + NAD+ <=> 3-Phospho-D-glyceroyl phosphate + NADH + H+ (R01061, EC 1.2.1.12). Catalysed by glyceraldehyde 3-phosphate dehydrogenase (phosphorylating): gap_1 (PSAL_010990), gap_2 (PSAL_011000).
(3) 3-Phospho-D-glyceroyl phosphate <=> 3-Phospho-D-glycerate. ATP + 3-Phospho-D-glycerate <=> ADP + 3-Phospho-D-glyceroyl phosphate (R01512, EC 2.7.2.3). Catalysed by phosphoglycerate kinase: pgk (PSAL_011390).
(4) 3-Phospho-D-glycerate <=> 2-Phospho-D-glycerate. 2-Phospho-D-glycerate <=> 3-Phospho-D-glycerate (R01518, EC 5.4.2.11, 5.4.2.12). Catalysed by 2,3-bisphosphoglycerate-dependent phosphoglycerate mutase: gpmA (PSAL_037910); 2,3-bisphosphoglycerate-independent phosphoglycerate mutase: gpmI (PSAL_023400).
(5) 2-Phospho-D-glycerate <=> Phosphoenolpyruvate. 2-Phospho-D-glycerate <=> Phosphoenolpyruvate + H2O (R00658, EC 4.2.1.11). Catalysed by enolase 1/2/3: eno (PSAL_010150).
(6) Phosphoenolpyruvate => Pyruvate. ATP + Pyruvate <=> ADP + Phosphoenolpyruvate (R00200, EC 2.7.1.40). Catalysed by pyruvate kinase: ttuE (PSAL_024010).

[Pentose phosphate pathway, non-oxidative phase, fructose-6P => ribose-5P (module M00007, complete in this genome)]
(1) D-Fructose 6-phosphate + D-Glyceraldehyde 3-phosphate <=> D-Erythrose 4-phosphate + D-Xylulose 5-phosphate (R01067, EC 2.2.1.1). Catalysed by transketolase: tktA (PSAL_010980).
(2) D-Erythrose 4-phosphate + D-Fructose 6-phosphate <=> Sedoheptulose 7-phosphate + D-Glyceraldehyde 3-phosphate. Sedoheptulose 7-phosphate + D-Glyceraldehyde 3-phosphate <=> D-Erythrose 4-phosphate + D-Fructose 6-phosphate (R08575, EC 2.2.1.2). Catalysed by transaldolase: tal (PSAL_001200).
(3) Sedoheptulose 7-phosphate + D-Glyceraldehyde 3-phosphate <=> D-Ribose 5-phosphate + D-Xylulose 5-phosphate (R01641, EC 2.2.1.1). Catalysed by transketolase: tktA.
(4) D-Xylulose 5-phosphate <=> D-Ribulose 5-phosphate. D-Ribulose 5-phosphate <=> D-Xylulose 5-phosphate (R01529, EC 5.1.3.1). Catalysed by ribulose-phosphate 3-epimerase: rpe (PSAL_030140).
(5) D-Ribulose 5-phosphate <=> D-Ribose 5-phosphate. D-Ribose 5-phosphate <=> D-Ribulose 5-phosphate (R01056, EC 5.3.1.6). Catalysed by ribose 5-phosphate isomerase A: rpiA (PSAL_002320).

[Entner-Doudoroff pathway, glucose-6P => glyceraldehyde-3P + pyruvate (module M00008, complete in this genome)]
(1) beta-D-Glucose 6-phosphate => D-Glucono-1,5-lactone 6-phosphate. beta-D-Glucose 6-phosphate + NADP+ <=> D-Glucono-1,5-lactone 6-phosphate + NADPH + H+ (R02736, EC 1.1.1.363, 1.1.1.49). Catalysed by glucose-6-phosphate 1-dehydrogenase: zwf (PSAL_010190).
(2) D-Glucono-1,5-lactone 6-phosphate => 6-Phospho-D-gluconate. D-Glucono-1,5-lactone 6-phosphate + H2O <=> 6-Phospho-D-gluconate (R02035, EC 3.1.1.31). Catalysed by 6-phosphogluconolactonase: pgl (PSAL_010180).
(3) 6-Phospho-D-gluconate => 2-Dehydro-3-deoxy-6-phospho-D-gluconate. 6-Phospho-D-gluconate <=> 2-Dehydro-3-deoxy-6-phospho-D-gluconate + H2O (R02036, EC 4.2.1.12). Catalysed by phosphogluconate dehydratase: edd (PSAL_006510).
(4) 2-Dehydro-3-deoxy-6-phospho-D-gluconate <=> D-Glyceraldehyde 3-phosphate + Pyruvate (R05605, EC 4.1.2.14). Catalysed by 2-dehydro-3-deoxyphosphogluconate aldolase / (4S)-4-hydroxy-2-oxoglutarate aldolase: eda (PSAL_006500).

[Glycine cleavage system (module M00621, complete in this genome)]
(1) Glycine + Lipoylprotein <=> [Protein]-S8-aminomethyldihydrolipoyllysine + CO2 (R03425, EC 1.4.4.2). Catalysed by glycine cleavage system P protein (glycine dehydrogenase): gcvP (PSAL_022100).
(2) [Protein]-S8-aminomethyldihydrolipoyllysine + Tetrahydrofolate <=> Dihydrolipoylprotein + 5,10-Methylenetetrahydrofolate + Ammonia (R04125, EC 2.1.2.10). Catalysed by glycine cleavage system T protein (aminomethyltransferase): gcvT (PSAL_022120).
(3) Dihydrolipoylprotein => Lipoylprotein. Dihydrolipoylprotein + NAD+ <=> Lipoylprotein + NADH + H+ (R03815, EC 1.8.1.4). Catalysed by dihydrolipoyl dehydrogenase: lpd, lpd3.
(4) From the substrate of step 2: Glycine + Tetrahydrofolate => Ammonia + 5,10-Methylenetetrahydrofolate. Glycine + Tetrahydrofolate + NAD+ <=> 5,10-Methylenetetrahydrofolate + Ammonia + CO2 + NADH + H+ (R01221, EC 1.4.1.27). Catalysed by glycine cleavage system P protein (glycine dehydrogenase): gcvP; dihydrolipoyl dehydrogenase: lpd, lpd3; glycine cleavage system T protein (aminomethyltransferase): gcvT; glycine cleavage system H protein: gcvH (PSAL_022110).

[Serine biosynthesis, glycerate-3P => serine (module M00020, complete in this genome)]
(1) 3-Phospho-D-glycerate => 3-Phosphonooxypyruvate. 3-Phospho-D-glycerate + NAD+ <=> 3-Phosphonooxypyruvate + NADH + H+ (R01513, EC 1.1.1.95). Catalysed by D-3-phosphoglycerate dehydrogenase / 2-oxoglutarate reductase: serA (PSAL_028270).
(2) 3-Phosphonooxypyruvate => O-Phospho-L-serine. O-Phospho-L-serine + 2-Oxoglutarate <=> 3-Phosphonooxypyruvate + L-Glutamate (R04173, EC 2.6.1.52). Catalysed by phosphoserine aminotransferase: serC (PSAL_028260).
(3) O-Phospho-L-serine => L-Serine. O-Phospho-L-serine + H2O <=> L-Serine + Orthophosphate (R00582, EC 3.1.3.3). Catalysed by phosphoserine phosphatase: PSAL_028230.

[Cysteine biosynthesis, serine => cysteine (module M00021, complete in this genome)]
(1) L-Serine => O-Acetyl-L-serine. L-Serine + Acetyl-CoA <=> O-Acetyl-L-serine + CoA (R00586, EC 2.3.1.30). Catalysed by serine O-acetyltransferase: cysE (PSAL_011450).
(2) O-Acetyl-L-serine + Hydrogen sulfide => L-Cysteine. O-Acetyl-L-serine + Hydrogen sulfide <=> L-Cysteine + Acetate (R00897, EC 2.5.1.47). Catalysed by cysteine synthase: cysK (PSAL_009270).

[CAM (Crassulacean acid metabolism), light (module M00169, complete in this genome)]
(1) (S)-Malate <=> Pyruvate + CO2. (S)-Malate + NADP+ <=> Pyruvate + CO2 + NADPH + H+ (R00216, EC 1.1.1.40). Catalysed by malate dehydrogenase (oxaloacetate-decarboxylating)(NADP+): maeB (PSAL_016150), tme (PSAL_027140).
(2) Pyruvate => Phosphoenolpyruvate. ATP + Pyruvate + Orthophosphate <=> AMP + Phosphoenolpyruvate + Diphosphate (R00206, EC 2.7.9.1). Catalysed by pyruvate, orthophosphate dikinase: ppdK (PSAL_002700).

[3-Hydroxypropionate bi-cycle (module M00376, partly present)]
(1) Acetyl-CoA => Malonyl-CoA. ATP + Acetyl-CoA + HCO3- <=> ADP + Orthophosphate + Malonyl-CoA (R00742, EC 6.4.1.2). Catalysed by acetyl-CoA carboxylase, biotin carboxylase subunit: accC (PSAL_002990); acetyl-CoA carboxylase carboxyl transferase subunit alpha: accA (PSAL_024110); acetyl-CoA carboxylase carboxyl transferase subunit beta: accD (PSAL_030400); acetyl-CoA carboxylase biotin carboxyl carrier protein: accB (PSAL_003000).
(2) Malonyl-CoA => 3-Oxopropanoate. Reaction R00740. No gene is listed for this step.
(3) 3-Oxopropanoate => 3-Hydroxypropanoate. Reaction R09289. No gene is listed for this step.
(4) 3-Hydroxypropanoate => 3-Hydroxypropionyl-CoA. Reaction R09286. No gene is listed for this step.
(5) 3-Hydroxypropionyl-CoA => Propenoyl-CoA. 3-Hydroxypropionyl-CoA <=> Propenoyl-CoA + H2O (R03045, EC 4.2.1.17). Catalysed by 3-hydroxyacyl-CoA dehydrogenase / enoyl-CoA hydratase / 3-hydroxybutyryl-CoA epimerase: fadJ (PSAL_016040).
(6) Propenoyl-CoA => Propanoyl-CoA. Reaction R00919. No gene is listed for this step.
(7) Propanoyl-CoA => (S)-Methylmalonyl-CoA. Reaction R01859 (accA1, pccB), as in step 12 of module M00373.
(8) (S)-Methylmalonyl-CoA => (R)-Methylmalonyl-CoA. Reaction R02765 (epi), as in step 13 of module M00373.
(9) (R)-Methylmalonyl-CoA => Succinyl-CoA. Reaction R00833 (mcm), as in step 14 of module M00373.
(10) Succinyl-CoA <=> Succinate. Reaction R00406. No gene is listed for this step.
(11) Succinate <=> Fumarate. Reaction R02164 (sdhA, sdhB, PSAL_018990, PSAL_018980), as in step 8 of module M00009.
(12) Fumarate <=> (S)-Malate. Reaction R01082 (fumC), as in step 9 of module M00009.
(13) (S)-Malate <=> L-Malyl-CoA. Reaction R00406. No gene is listed for this step.
(14) L-Malyl-CoA <=> Acetyl-CoA + Glyoxylate. Reaction R00473 (mcl1), as in step 10 of module M00373.
(15) From the product of step 6: Propanoyl-CoA <=> L-erythro-3-Methylmalyl-CoA. Reaction R00934 (mcl1), as in step 9 of module M00373.
(16) L-erythro-3-Methylmalyl-CoA <=> 2-Methylfumaryl-CoA. Reaction R05076 (mch), as in step 8 of module M00373.
(17) 2-Methylfumaryl-CoA => 3-Methylfumaryl-CoA. Reaction R09283. No gene is listed for this step.
(18) 3-Methylfumaryl-CoA => (3S)-Citramalyl-CoA. Reaction R09282. No gene is listed for this step.
(19) (3S)-Citramalyl-CoA <=> Acetyl-CoA + Pyruvate (R00237, EC 4.1.3.25). Catalysed by malyl-CoA/(S)-citramalyl-CoA lyase: mcl1.

[Reductive pentose phosphate cycle (Calvin cycle) (module M00165, partly present)]
(1) CO2 + D-Ribulose 1,5-bisphosphate => 3-Phospho-D-glycerate. Reaction R00024. No gene is listed for this step.
(2) 3-Phospho-D-glycerate <=> 3-Phospho-D-glyceroyl phosphate. Reaction R01512 (pgk), as in step 3 of module M00002.
(3) 3-Phospho-D-glyceroyl phosphate <=> D-Glyceraldehyde 3-phosphate. Reaction R01061 (gap_1, gap_2), as in step 2 of module M00002.
(4) D-Glyceraldehyde 3-phosphate <=> Glycerone phosphate. Reaction R01015 (tpiA), as in step 1 of module M00002.
(5) D-Glyceraldehyde 3-phosphate + Glycerone phosphate <=> D-Fructose 1,6-bisphosphate. D-Fructose 1,6-bisphosphate <=> Glycerone phosphate + D-Glyceraldehyde 3-phosphate (R01068, EC 4.1.2.13). Catalysed by fructose-bisphosphate aldolase, class I: fda (PSAL_011400).
(6) D-Fructose 1,6-bisphosphate => D-Fructose 6-phosphate. D-Fructose 1,6-bisphosphate + H2O <=> D-Fructose 6-phosphate + Orthophosphate (R00762, EC 3.1.3.11). Catalysed by fructose-1,6-bisphosphatase I: fbp (PSAL_030130).
(7) D-Fructose 6-phosphate + D-Glyceraldehyde 3-phosphate <=> D-Erythrose 4-phosphate + D-Xylulose 5-phosphate. Reaction R01067 (tktA), as in step 1 of module M00007.
(8) D-Erythrose 4-phosphate + Glycerone phosphate => Sedoheptulose 1,7-bisphosphate. Sedoheptulose 1,7-bisphosphate <=> Glycerone phosphate + D-Erythrose 4-phosphate (R01829, EC 4.1.2.13). Catalysed by fructose-bisphosphate aldolase, class I: fda.
(9) From the product of step 7: D-Erythrose 4-phosphate + D-Fructose 6-phosphate <=> Sedoheptulose 7-phosphate + D-Glyceraldehyde 3-phosphate. Reaction R08575 (tal), as in step 2 of module M00007.
(10) From the product of step 8: Sedoheptulose 1,7-bisphosphate => Sedoheptulose 7-phosphate. Reaction R01845. No gene is listed for this step.
(11) Sedoheptulose 7-phosphate + D-Glyceraldehyde 3-phosphate <=> D-Ribose 5-phosphate + D-Xylulose 5-phosphate. Reaction R01641 (tktA), as in step 3 of module M00007.
(12) D-Ribose 5-phosphate <=> D-Ribulose 5-phosphate. Reaction R01056 (rpiA), as in step 5 of module M00007.
(13) From the product of step 11: D-Xylulose 5-phosphate <=> D-Ribulose 5-phosphate. Reaction R01529 (rpe), as in step 4 of module M00007.
(14) D-Ribulose 5-phosphate => D-Ribulose 1,5-bisphosphate. Reaction R01523. No gene is listed for this step.

[Pentose phosphate pathway (Pentose phosphate cycle) (module M00004, partly present)]
(1) beta-D-Glucose 6-phosphate => D-Glucono-1,5-lactone 6-phosphate. Reaction R02736 (zwf), as in step 1 of module M00008. Alternatively: beta-D-Glucose 6-phosphate + NAD+ <=> D-Glucono-1,5-lactone 6-phosphate + NADH + H+ (R10907, EC 1.1.1.363). Catalysed by glucose-6-phosphate 1-dehydrogenase: zwf.
(2) D-Glucono-1,5-lactone 6-phosphate => 6-Phospho-D-gluconate. Reaction R02035 (pgl), as in step 2 of module M00008.
(3) 6-Phospho-D-gluconate => D-Ribulose 5-phosphate. Reaction R01528 or R10221. No gene is listed for this step.
(4) D-Ribulose 5-phosphate <=> D-Xylulose 5-phosphate. Reaction R01529 (rpe), as in step 4 of module M00007.
(5) From the product of step 3: D-Ribulose 5-phosphate <=> D-Ribose 5-phosphate. Reaction R01056 (rpiA), as in step 5 of module M00007.
(6) D-Ribose 5-phosphate + D-Xylulose 5-phosphate <=> Sedoheptulose 7-phosphate + D-Glyceraldehyde 3-phosphate. Reaction R01641 (tktA), as in step 3 of module M00007.
(7) Sedoheptulose 7-phosphate + D-Glyceraldehyde 3-phosphate <=> D-Erythrose 4-phosphate + D-Fructose 6-phosphate. Reaction R08575 (tal), as in step 2 of module M00007.
(8) D-Erythrose 4-phosphate + D-Xylulose 5-phosphate <=> D-Fructose 6-phosphate + D-Glyceraldehyde 3-phosphate. Reaction R01067 (tktA), as in step 1 of module M00007.
(9) D-Fructose 6-phosphate <=> alpha-D-Glucose 6-phosphate. alpha-D-Glucose 6-phosphate <=> D-Fructose 6-phosphate (R13199, EC 5.3.1.9). Catalysed by glucose-6-phosphate isomerase: pgi (PSAL_010170).
(10) alpha-D-Glucose 6-phosphate <=> beta-D-Glucose 6-phosphate (R02739, EC 5.3.1.9). Catalysed by glucose-6-phosphate isomerase: pgi.

[Formaldehyde assimilation, serine pathway (module M00346, partly present)]
(1) Glycine => L-Serine. 5,10-Methylenetetrahydrofolate + Glycine + H2O <=> Tetrahydrofolate + L-Serine (R00945, EC 2.1.2.1). Catalysed by glycine hydroxymethyltransferase: glyA2 (PSAL_016190).
(2) L-Serine => Hydroxypyruvate. L-Serine + Glyoxylate <=> Hydroxypyruvate + Glycine (R00588, EC 2.6.1.45). Catalysed by alanine-glyoxylate transaminase / serine-glyoxylate transaminase / serine-pyruvate transaminase: sgaA (PSAL_002240).
(3) Hydroxypyruvate => D-Glycerate. Reaction R01388. No gene is listed for this step.
(4) D-Glycerate => 2-Phospho-D-glycerate. D-Glycerate + ATP <=> 2-Phospho-D-glycerate + ADP (R08572, EC 2.7.1.165). Catalysed by glycerate 2-kinase: ttuD (PSAL_024710).
(5) 2-Phospho-D-glycerate <=> Phosphoenolpyruvate. Reaction R00658 (eno), as in step 5 of module M00002.
(6) Phosphoenolpyruvate => Oxaloacetate. Reaction R00345. No gene is listed for this step.
(7) Oxaloacetate <=> (S)-Malate. Reaction R00342 (mdh_1), as in step 10 of module M00009.
(8) (S)-Malate => L-Malyl-CoA. Reaction R01256. No gene is listed for this step.
(9) L-Malyl-CoA <=> Glyoxylate. Reaction R00473 (mcl1), as in step 10 of module M00373.
(10) Glyoxylate => Glycine. Reaction R00588 (sgaA), as in step 2 of module M00346.

[Photorespiration (module M00532, partly present)]
(1) D-Ribulose 1,5-bisphosphate => 2-Phosphoglycolate + 3-Phospho-D-glycerate. Reaction R03140. No gene is listed for this step.
(2) 2-Phosphoglycolate => Glycolate. Reaction R01334. No gene is listed for this step.
(3) Glycolate + Oxygen => Glyoxylate + Hydrogen peroxide. Reaction R00475. No gene is listed for this step.
(4) Hydrogen peroxide => Oxygen. 2 Hydrogen peroxide <=> Oxygen + 2 H2O (R00009, EC 1.11.1.6). Catalysed by catalase: katE (PSAL_036560).
(5) From the product of step 3: Glyoxylate + L-Glutamate => 2-Oxoglutarate + Glycine. Glycine + 2-Oxoglutarate <=> Glyoxylate + L-Glutamate (R00372, EC 2.6.1.44). Catalysed by alanine-glyoxylate transaminase / serine-glyoxylate transaminase / serine-pyruvate transaminase: sgaA.
* Alternative to step 5: Glyoxylate => Glycine. L-Alanine + Glyoxylate <=> Pyruvate + Glycine (R00369, EC 2.6.1.44). Catalysed by alanine-glyoxylate transaminase / serine-glyoxylate transaminase / serine-pyruvate transaminase: sgaA.
(6) Glycine => L-Serine. Reaction R00945 (glyA2), as in step 1 of module M00346.
(7) L-Serine + Glyoxylate => Hydroxypyruvate + Glycine. Reaction R00588 (sgaA), as in step 2 of module M00346.
(8) Hydroxypyruvate => D-Glycerate. Reaction R01388 or R01392. No gene is listed for this step.
(9) D-Glycerate => 3-Phospho-D-glycerate. Reaction R01514. No gene is listed for this step.
(10) From the product of step 7: Glycine => Ammonia. Reaction R01221 (gcvP, lpd, lpd3, gcvT, gcvH), as in step 4 of module M00621.

[Further reactions]
* Crotonoyl-CoA <=> (S)-3-Hydroxybutanoyl-CoA. (S)-3-Hydroxybutanoyl-CoA <=> Crotonoyl-CoA + H2O (R03026, EC 4.2.1.150, 4.2.1.17). Catalysed by short-chain-enoyl-CoA hydratase: echA8 (PSAL_025600); 3-hydroxyacyl-CoA dehydrogenase / enoyl-CoA hydratase / 3-hydroxybutyryl-CoA epimerase: fadJ.
* (S)-3-Hydroxybutanoyl-CoA <=> Acetoacetyl-CoA. (S)-3-Hydroxybutanoyl-CoA + NAD+ <=> Acetoacetyl-CoA + NADH + H+ (R01975, EC 1.1.1.35). Catalysed by 3-hydroxyacyl-CoA dehydrogenase / enoyl-CoA hydratase / 3-hydroxybutyryl-CoA epimerase: fadJ.
* Pyruvate => Oxaloacetate. ATP + Pyruvate + HCO3- <=> ADP + Orthophosphate + Oxaloacetate (R00344, EC 6.4.1.1). Catalysed by pyruvate carboxylase: pycA (PSAL_004200).
* alpha-D-Glucose => alpha-D-Glucose 6-phosphate. ATP + alpha-D-Glucose <=> ADP + alpha-D-Glucose 6-phosphate (R01786, EC 2.7.1.2). Catalysed by glucokinase: glk (PSAL_003950).
* Acetate <=> Acetyl phosphate. ATP + Acetate <=> ADP + Acetyl phosphate (R00315, EC 2.7.2.1). Catalysed by acetate kinase: ackA (PSAL_014490).
* Acetate => Acetyl-CoA. ATP + Acetate + CoA <=> AMP + Diphosphate + Acetyl-CoA (R00235, EC 6.2.1.1). Catalysed by acetyl-CoA synthetase: acsA_1 (PSAL_003020).
* Formate + Tetrahydrofolate => 10-Formyltetrahydrofolate. Tetrahydrofolate + Formate + ATP <=> ADP + Orthophosphate + 10-Formyltetrahydrofolate (R00943, EC 6.3.4.3). Catalysed by formate--tetrahydrofolate ligase: fhs (PSAL_001410).
* 10-Formyltetrahydrofolate => 5,10-Methenyltetrahydrofolate. 5,10-Methenyltetrahydrofolate + H2O <=> 10-Formyltetrahydrofolate + H+ (R01655, EC 3.5.4.9). Catalysed by methylenetetrahydrofolate dehydrogenase (NADP+) / methenyltetrahydrofolate cyclohydrolase: folD (PSAL_026110).
* 5,10-Methenyltetrahydrofolate => 5,10-Methylenetetrahydrofolate. 5,10-Methylenetetrahydrofolate + NADP+ <=> 5,10-Methenyltetrahydrofolate + NADPH (R01220, EC 1.5.1.5). Catalysed by methylenetetrahydrofolate dehydrogenase (NADP+) / methenyltetrahydrofolate cyclohydrolase: folD.
* 3-Oxopropanoate => Acetyl-CoA. 3-Oxopropanoate + CoA + NAD+ <=> Acetyl-CoA + CO2 + NADH + H+ (R00705, EC 1.2.1.18, 1.2.1.27). Catalysed by malonate-semialdehyde dehydrogenase (acetylating) / methylmalonate-semialdehyde dehydrogenase: bauC (PSAL_011060).
* 3-Oxopropanoate => Acetyl-CoA. 3-Oxopropanoate + CoA + NADP+ <=> Acetyl-CoA + CO2 + NADPH + H+ (R00706, EC 1.2.1.18). Catalysed by malonate-semialdehyde dehydrogenase (acetylating) / methylmalonate-semialdehyde dehydrogenase: bauC.
* Trimethylamine => 2-(Methylthio)ethanesulfonate. Trimethylamine + Coenzyme M <=> 2-(Methylthio)ethanesulfonate + Dimethylamine (R09124, EC 2.1.1.250). Catalysed by trimethylamine---corrinoid protein Co-methyltransferase: mtgB_1 (PSAL_010110), mtgB_2 (PSAL_013210).
* 2-Dehydro-3-deoxy-D-gluconate => 2-Dehydro-3-deoxy-6-phospho-D-gluconate. ATP + 2-Dehydro-3-deoxy-D-gluconate <=> ADP + 2-Dehydro-3-deoxy-6-phospho-D-gluconate (R01541, EC 2.7.1.45). Catalysed by 2-dehydro-3-deoxygluconokinase: kdgK (PSAL_036730).
* Oxaloacetate => Phosphoenolpyruvate. ATP + Oxaloacetate <=> ADP + Phosphoenolpyruvate + CO2 (R00341, EC 4.1.1.49). Catalysed by phosphoenolpyruvate carboxykinase (ATP): pckA (PSAL_022560).
* D-Ribose 5-phosphate <=> 5-Phospho-alpha-D-ribose 1-diphosphate. ATP + D-Ribose 5-phosphate <=> AMP + 5-Phospho-alpha-D-ribose 1-diphosphate (R01049, EC 2.7.6.1). Catalysed by ribose-phosphate pyrophosphokinase: prs (PSAL_016250).
* 2-Oxoglutarate <=> L-Glutamate. L-Glutamate + NADP+ + H2O <=> 2-Oxoglutarate + Ammonia + NADPH + H+ (R00248, EC 1.4.1.3). Catalysed by glutamate dehydrogenase (NAD(P)+): gdhA (PSAL_004020).
* (Z)-But-2-ene-1,2,3-tricarboxylate <=> (2S,3R)-3-Hydroxybutane-1,2,3-tricarboxylate. (2S,3R)-3-Hydroxybutane-1,2,3-tricarboxylate <=> (Z)-But-2-ene-1,2,3-tricarboxylate + H2O (R04425, EC 4.2.1.99). Catalysed by aconitate hydratase A / 2-methylisocitrate dehydratase: acnA.
* (S)-Malate <=> Acetyl-CoA + Glyoxylate. (S)-Malate + CoA <=> Acetyl-CoA + H2O + Glyoxylate (R00472, EC 2.3.3.9). Catalysed by malate synthase: glcB (PSAL_026660).
* Pyruvate => Acetyl-CoA. Pyruvate + CoA + NAD+ <=> Acetyl-CoA + CO2 + NADH + H+ (R00209, EC 1.2.1.104). Catalysed by pyruvate dehydrogenase E1 component subunit alpha: acoA (PSAL_011420); pyruvate dehydrogenase E1 component subunit beta: dxs_1 (PSAL_011430); dihydrolipoyl dehydrogenase: lpd, lpd3; pyruvate dehydrogenase E2 component (dihydrolipoyllysine-residue acetyltransferase): pdhC (PSAL_011440).
* (S)-3-Hydroxybutanoyl-CoA <=> Acetoacetyl-CoA. (S)-3-Hydroxybutanoyl-CoA + NADP+ <=> Acetoacetyl-CoA + NADPH + H+ (R01976, EC 1.1.1.157). Catalysed by 3-hydroxybutyryl-CoA dehydrogenase: hbd_1 (PSAL_018210), mmgB (PSAL_018820), hbd_2 (PSAL_036060).
* 2-Oxoglutarate => Succinyl-CoA. 2-Oxoglutarate + CoA + NAD+ <=> Succinyl-CoA + CO2 + NADH + H+ (R08549, EC 1.2.1.105). Catalysed by 2-oxoglutarate dehydrogenase E1 component: sucA; dihydrolipoyl dehydrogenase: lpd, lpd3; 2-oxoglutarate dehydrogenase E2 component (dihydrolipoamide succinyltransferase): PSAL_019110.
* alpha-D-Glucose 6-phosphate <=> beta-D-Fructose 6-phosphate (R02740, EC 5.3.1.9). Catalysed by glucose-6-phosphate isomerase: pgi.
* L-Serine => Ammonia + Pyruvate. L-Serine <=> Pyruvate + Ammonia (R00220, EC 4.3.1.17, 4.3.1.19). Catalysed by L-serine dehydratase: sdaB (PSAL_002310); threonine dehydratase: ilvA (PSAL_027100), thadh (PSAL_031410), psdht (PSAL_034610).
* Formate => CO2. Formate + NAD+ <=> H+ + CO2 + NADH (R00519, EC 1.17.1.9). Catalysed by formate dehydrogenase major subunit: PSAL_014440; formate dehydrogenase iron-sulfur subunit: hndC (PSAL_014450); formate dehydrogenase subunit delta: PSAL_014420; formate dehydrogenase subunit gamma: hndA (PSAL_014460).
* Formaldehyde => Formate. S-Formylglutathione + H2O <=> Formate + Glutathione (R00527, EC 3.1.2.12). Catalysed by S-formylglutathione hydrolase: PSAL_026090.
* Formaldehyde => Formate. S-(Hydroxymethyl)glutathione + NAD+ <=> S-Formylglutathione + NADH + H+ (R06983, EC 1.1.1.284). Catalysed by S-(hydroxymethyl)glutathione dehydrogenase / alcohol dehydrogenase: flhA_2 (PSAL_026080).

[Modules complete in this genome]
* Serine biosynthesis, glycerate-3P => serine (M00020)
* Cysteine biosynthesis, serine => cysteine (M00021)
* Citrate cycle, first carbon oxidation, oxaloacetate => 2-oxoglutarate (M00010)
* Citrate cycle, second carbon oxidation, 2-oxoglutarate => oxaloacetate (M00011)
* Glycolysis, core module involving three-carbon compounds (M00002)
* PRPP biosynthesis, ribose-5P => PRPP (M00005)
* Pentose phosphate pathway, non-oxidative phase, fructose-6P => ribose-5P (M00007)
* Entner-Doudoroff pathway, glucose-6P => glyceraldehyde-3P + pyruvate (M00008)
* Citrate cycle (TCA cycle, Krebs cycle) (M00009)
* Ethylmalonyl pathway (M00373)
* Propanoyl-CoA metabolism, propanoyl-CoA => succinyl-CoA (M00741)
* Glycine cleavage system (M00621)
* Pyruvate oxidation, pyruvate => acetyl-CoA (M00307)
* CAM (Crassulacean acid metabolism), light (M00169)
